A KEGG organism pathway
Organism: Acidithiobacillus thiooxidans (Prokaryotes > Bacteria > other Pseudomonadota > Acidithiobacillus)
Derived from the reference map by orthology, which does not show that the pathway is active here.

[Reactions]
- 1-Hydroxymethylnaphthalene => 1-Naphthaldehyde. 1-Hydroxymethylnaphthalene + NAD+ <=> 1-Naphthaldehyde + NADH + H+ (R06917, EC 1.1.1.1). Catalysed by S-(hydroxymethyl)glutathione dehydrogenase / alcohol dehydrogenase: adhI (GCD22_03728).
- (2-Naphthyl)methanol => 2-Naphthaldehyde. (2-Naphthyl)methanol + NAD+ <=> 2-Naphthaldehyde + NADH + H+ (R06927, EC 1.1.1.1). Catalysed by S-(hydroxymethyl)glutathione dehydrogenase / alcohol dehydrogenase: adhI.

This pathway is Degradation of aromatic compounds - Acidithiobacillus thiooxidans.
KEGG pathway atx01220
Class: Pathway map
